One subsystem of HOT1A3_annotate_genome_gapfill_model_SEED_model (wosnat/HOT1A3-model), a genome-scale metabolic model of an organism or community that the file does not name: 6 reactions and 1 gene.
The model file names no subsystems; reactions are grouped by the subsystem or pathway that their identifiers have in BiGG, VMH, KEGG or MetaCyc, so a group may be only a fragment of its pathway.

- 4-Coumaroyl-CoA + Pelargonin => CoA + Pelargonidin 3-O-beta-D-glucoside 5-O-(6-coumaroyl-beta-D-glucoside) in the cytosol_0. hydroxycinnamoyl CoA anthocyanidin 3 5 diglucoside 5 O glucoside 6 O hydroxycinnamoyltransferase (EC 2.3.1.153), encoded by ACZ81_RS18860.
- Caffeoyl-CoA + Cyanin => CoA + Cyanidin 3-glucoside 5-caffeoylglucoside in the cytosol_0. hydroxycinnamoyl CoA anthocyanidin 3 5 diglucoside 5 O glucoside 6 O hydroxycinnamoyltransferase (EC 2.3.1.153), encoded by ACZ81_RS18860.
- Caffeoyl-CoA + Delphin => CoA + Delphinidin 3-glucoside 5-caffoyl-glucoside in the cytosol_0. hydroxycinnamoyl CoA anthocyanidin 3 5 diglucoside 5 O glucoside 6 O hydroxycinnamoyltransferase (EC 2.3.1.153), encoded by ACZ81_RS18860.
- 4-Coumaroyl-CoA + Delphin => CoA + Delphinidin 3-O-beta-D-glucoside 5-O-(6-coumaroyl-beta-D-glucoside) in the cytosol_0. hydroxycinnamoyl CoA anthocyanidin 3 5 diglucoside 5 O glucoside 6 O hydroxycinnamoyltransferase (EC 2.3.1.153), encoded by ACZ81_RS18860.
- Caffeoyl-CoA + Pelargonin => CoA + Pelargonidin 3-glucoside 5-caffeoylglucoside in the cytosol_0. hydroxycinnamoyl CoA anthocyanidin 3 5 diglucoside 5 O glucoside 6 O hydroxycinnamoyltransferase (EC 2.3.1.153), encoded by ACZ81_RS18860.
- 4-Coumaroyl-CoA + Cyanin => CoA + Cyanidin 3-O-beta-D-glucoside 5-O-(6-coumaroyl-beta-D-glucoside) in the cytosol_0. hydroxycinnamoyl CoA anthocyanidin 3 5 diglucoside 5 O glucoside 6 O hydroxycinnamoyltransferase (EC 2.3.1.153), encoded by ACZ81_RS18860.

Subsystem: Anthocyanin biosynthesis